C_comes_ATCC27758 (cumbof/muODE): palmitate biosynthesis II (type II fatty acid synthase)
Organism: an organism or community that the file does not name
81 reactions and 8 genes.

1. Dodecanoyl-[acyl-carrier protein]:malonyl-CoA C-acyltransferase(decarboxylating, oxoacyl- and enoyl-reducing) (rxn05324_c0), EC 1.3.1.9
   H+ + NADH + (2E)-Dodecenoyl-[acp] -> NAD + Dodecanoyl-ACP  (cytosol)
   Genes: NZ_DS499514_1_3 or NZ_DS499546_1_42

2. dodecanoyl-[acyl-carrier-protein]:malonyl-[acyl-carrier-protein] C-acyltransferase (decarboxylating) (rxn05345_c0), EC 2.3.1.179, 2.3.1.41
   H+ + Dodecanoyl-ACP + Malonyl-acyl-carrierprotein- -> CO2 + 3-oxotetradecanoyl-acp + ACP  (cytosol)
   Genes: NZ_DS499514_1_3 or NZ_DS499546_1_41 or NZ_DS499546_1_44

3. (3R)-3-Hydroxytetradecanoyl-[acyl-carrier-protein]:NADP+ oxidoreductase (rxn05342_c0), EC 2.3.1.85, 2.3.1.86
   NADP + HMA <-> H+ + NADPH + 3-oxotetradecanoyl-acp  (cytosol)
   Genes: NZ_DS499514_1_3 or NZ_DS499546_1_43

4. Dodecanoyl-[acyl-carrier-protein] hydrolase (rxn06556_c0), EC 3.1.2.21
   H2O + Dodecanoyl-ACP -> H+ + ACP + ddca  (cytosol)
   Genes: NZ_DS499510_1_99 or NZ_DS499516_1_18 or NZ_DS499543_1_55

5. (3R)-3-Hydroxybutanoyl-[acyl-carrier-protein] hydro-lyase (rxn05329_c0), EC 4.2.1.59
   (R)-3-Hydroxybutanoyl-[acyl-carrier protein] -> H2O + But-2-enoyl-[acyl-carrier protein]  (cytosol)

6. Butyryl-[acyl-carrier protein]:malonyl-CoA C-acyltransferase(decarboxylating, oxoacyl- and enoyl-reducing) (rxn05322_c0), EC 1.3.1.9
   H+ + NADH + But-2-enoyl-[acyl-carrier protein] -> NAD + Butyryl-ACP  (cytosol)
   Genes: NZ_DS499514_1_3 or NZ_DS499546_1_42

7. butyryl-[acyl-carrier protein]:malonyl-[acyl-carrier-protein] C-acyltransferase (decarboxylating) (rxn05346_c0), EC 2.3.1.179, 2.3.1.41
   H+ + Butyryl-ACP + Malonyl-acyl-carrierprotein- -> CO2 + 3-Oxohexanoyl-[acp] + ACP  (cytosol)
   Genes: NZ_DS499514_1_3 or NZ_DS499546_1_41 or NZ_DS499546_1_44

8. (3R)-3-Hydroxyhexanoyl-[acyl-carrier-protein]:NADP+ oxidoreductase (rxn05337_c0), EC 2.3.1.85, 2.3.1.86
   NADP + D-3-Hydroxyhexanoyl-[acp] <-> H+ + NADPH + 3-Oxohexanoyl-[acp]  (cytosol)
   Genes: NZ_DS499514_1_3 or NZ_DS499546_1_43

9. 3-hydroxyacyl-[acyl-carrier-protein] dehydratase (n-C4:0) (rxn07981_c0), EC 4.2.1.59
   (R)-3-Hydroxyacyl-[acyl-carrier protein] <-> H2O + But-2-enoyl-[acyl-carrier protein]  (cytosol)

10. (3R)-3-Hydroxybutanoyl-[acyl-carrier-protein] hydro-lyase (rxn05330_c0), EC 2.3.1.85, 2.3.1.86
   D-3-Hydroxyhexanoyl-[acp] <-> H2O + (2E)-Hexenoyl-[acp]  (cytosol)
   Genes: NZ_DS499514_1_3

11. Hexanoyl-[acyl-carrier protein]:malonyl-CoA C-acyltransferase(decarboxylating, oxoacyl- and enoyl-reducing) (rxn05326_c0), EC 1.3.1.9
   H+ + NADH + (2E)-Hexenoyl-[acp] -> NAD + Hexanoyl-ACP  (cytosol)
   Genes: NZ_DS499514_1_3 or NZ_DS499546_1_42

12. hexanoyl-[acyl-carrier protein]:malonyl-[acyl-carrier-protein] C-acyltransferase (decarboxylating) (rxn05350_c0), EC 2.3.1.179, 2.3.1.41
   H+ + Hexanoyl-ACP + Malonyl-acyl-carrierprotein- -> CO2 + 3-oxooctanoyl-acp + ACP  (cytosol)
   Genes: NZ_DS499514_1_3 or NZ_DS499546_1_41 or NZ_DS499546_1_44

13. (3R)-3-Hydroxyoctanoyl-[acyl-carrier-protein]:NADP+ oxidoreductase (rxn05341_c0), EC 2.3.1.85, 2.3.1.86
   NADP + (R)-3-Hydroxyoctanoyl-[acyl-carrier protein] <-> H+ + NADPH + 3-oxooctanoyl-acp  (cytosol)
   Genes: NZ_DS499514_1_3 or NZ_DS499546_1_43

14. (3R)-3-Hydroxypalmitoyl-[acyl-carrier-protein] hydro-lyase (rxn05332_c0), EC 2.3.1.85, 2.3.1.86
   R-3-hydroxypalmitoyl-acyl-carrierprotein- <-> H2O + (2E)-Hexadecenoyl-[acp]  (cytosol)
   Genes: NZ_DS499514_1_3

15. Hexadecanoyl-[acyl-carrier protein]:malonyl-CoA C-acyltransferase(decarboxylating, oxoacyl- and enoyl-reducing) (rxn05328_c0), EC 1.3.1.9
   H+ + NADH + (2E)-Hexadecenoyl-[acp] -> NAD + hexadecanoyl-acp  (cytosol)
   Genes: NZ_DS499514_1_3 or NZ_DS499546_1_42

16. trans hexadecenoyl-[acp] reductase (rxn08392_c0), EC 1.3.1.9
   H+ + NADH + (2E)-Hexadecenoyl-[acp] -> NAD + Palmitoyl-ACP  (cytosol)
   Genes: NZ_DS499546_1_42

17. 3-oxoacyl-[acyl-carrier-protein] synthase (n-C18:0) (rxn08001_c0), EC 2.3.1.179, 2.3.1.41
   H+ + Malonyl-acyl-carrierprotein- + Palmitoyl-ACP -> CO2 + ACP + 3-Oxooctadecanoyl-[acyl-carrier protein]  (cytosol)
   Genes: NZ_DS499546_1_44

18. 3-oxoacyl-[acyl-carrier-protein] reductase (n-C18:0) (rxn07992_c0), EC 1.1.1.100
   H+ + NADPH + 3-Oxooctadecanoyl-[acyl-carrier protein] <-> NADP + R-3-Hydroxyoctadecanoyl-acyl-carrierprotein-  (cytosol)
   Genes: NZ_DS499546_1_43

19. 3-hydroxyacyl-[acyl-carrier-protein] dehydratase (n-C18:0) (rxn07979_c0), EC 4.2.1.59
   R-3-Hydroxyoctadecanoyl-acyl-carrierprotein- -> H2O + trans-octadec-2-enoyl-[acyl-carrier protein]  (cytosol)

20. (3R)-3-Hydroxybutanoyl-[acyl-carrier-protein] hydro-lyase (rxn05334_c0), EC 2.3.1.85, 2.3.1.86
   (R)-3-Hydroxyoctanoyl-[acyl-carrier protein] -> H2O + (2E)-Octenoyl-[acp]  (cytosol)
   Genes: NZ_DS499514_1_3

21. Octanoyl-[acyl-carrier protein]:malonyl-CoA C-acyltransferase(decarboxylating, oxoacyl- and enoyl-reducing) (rxn05325_c0), EC 1.3.1.9
   H+ + NADH + (2E)-Octenoyl-[acp] -> NAD + Octanoyl-ACP  (cytosol)
   Genes: NZ_DS499514_1_3 or NZ_DS499546_1_42

22. Octanoyl-[acyl-carrier protein]:malonyl-[acyl-carrier-protein] C-acyltransferase (decarboxylating) (rxn05343_c0), EC 2.3.1.179, 2.3.1.41
   H+ + Octanoyl-ACP + Malonyl-acyl-carrierprotein- -> CO2 + 3-oxodecanoyl-acp + ACP  (cytosol)
   Genes: NZ_DS499514_1_3 or NZ_DS499546_1_41 or NZ_DS499546_1_44

23. (3R)-3-Hydroxydecanoyl-[acyl-carrier-protein]:NADP+ oxidoreductase (rxn05338_c0), EC 2.3.1.85, 2.3.1.86
   H+ + NADPH + 3-oxodecanoyl-acp -> NADP + (R)-3-Hydroxydecanoyl-[acyl-carrier protein]  (cytosol)
   Genes: NZ_DS499514_1_3 or NZ_DS499546_1_43

24. (3R)-3-Hydroxybutanoyl-[acyl-carrier-protein] hydro-lyase (rxn05333_c0), EC 2.3.1.85, 2.3.1.86
   (R)-3-Hydroxydecanoyl-[acyl-carrier protein] <-> H2O + (2E)-Decenoyl-[acp]  (cytosol)
   Genes: NZ_DS499514_1_3

25. Decanoyl-[acyl-carrier protein]:malonyl-CoA C-acyltransferase(decarboxylating, oxoacyl- and enoyl-reducing) (rxn05327_c0), EC 1.3.1.9
   H+ + NADH + (2E)-Decenoyl-[acp] -> NAD + Decanoyl-ACP  (cytosol)
   Genes: NZ_DS499514_1_3 or NZ_DS499546_1_42

26. Decanoyl-[acyl-carrier protein]:malonyl-[acyl-carrier-protein] C-acyltransferase (decarboxylating) (rxn05348_c0), EC 2.3.1.179, 2.3.1.41
   H+ + Decanoyl-ACP + Malonyl-acyl-carrierprotein- -> CO2 + 3-oxododecanoyl-acp + ACP  (cytosol)
   Genes: NZ_DS499514_1_3 or NZ_DS499546_1_41 or NZ_DS499546_1_44

27. (3R)-3-Hydroxydodecanoyl-[acyl-carrier-protein]:NADP+ oxidoreductase (rxn05340_c0), EC 2.3.1.85, 2.3.1.86
   NADP + D-3-Hydroxydodecanoyl-[acp] <-> H+ + NADPH + 3-oxododecanoyl-acp  (cytosol)
   Genes: NZ_DS499514_1_3 or NZ_DS499546_1_43

28. fatty-acyl-ACP hydrolase (rxn08433_c0), EC 3.1.2.14
   H2O + Decanoyl-ACP -> H+ + ACP + Decanoate  (cytosol)

29. fatty-acyl-ACP hydrolase (rxn08438_c0), EC 3.1.2.14
   H2O + Octanoyl-ACP -> H+ + ACP + octanoate  (cytosol)

30. (3R)-3-Hydroxypalmitoyl-[acyl-carrier-protein] hydro-lyase (rxn05335_c0), EC 2.3.1.85, 2.3.1.86
   HMA <-> H2O + (2E)-Tetradecenoyl-[acp]  (cytosol)
   Genes: NZ_DS499514_1_3

31. Tetradecanoyl-[acyl-carrier protein]:malonyl-CoA C-acyltransferase(decarboxylating, oxoacyl- and enoyl-reducing) (rxn05323_c0), EC 1.3.1.9
   H+ + NADH + (2E)-Tetradecenoyl-[acp] -> NAD + Myristoyl-ACP  (cytosol)
   Genes: NZ_DS499514_1_3 or NZ_DS499546_1_42

32. Tetradecanoyl-[acyl-carrier protein]:malonyl-[acyl-carrier-protein] C-acyltransferase (decarboxylating) (rxn05344_c0), EC 2.3.1.179, 2.3.1.41
   H+ + Myristoyl-ACP + Malonyl-acyl-carrierprotein- -> CO2 + 3-oxohexadecanoyl-acp + ACP  (cytosol)
   Genes: NZ_DS499514_1_3 or NZ_DS499546_1_41 or NZ_DS499546_1_44

33. (3R)-3-Hydroxypalmitoyl-[acyl-carrier-protein]:NADP+ oxidoreductase (rxn05336_c0), EC 2.3.1.85, 2.3.1.86
   NADP + R-3-hydroxypalmitoyl-acyl-carrierprotein- <-> H+ + NADPH + 3-oxohexadecanoyl-acp  (cytosol)
   Genes: NZ_DS499514_1_3 or NZ_DS499546_1_43

34. fatty-acyl-ACP hydrolase (rxn08434_c0), EC 3.1.2.14
   H2O + Myristoyl-ACP -> H+ + ACP + Myristic acid  (cytosol)

35. (3R)-3-Hydroxybutanoyl-[acyl-carrier protein]:NADP+ oxidoreductase (rxn05339_c0), EC 2.3.1.85, 2.3.1.86
   NADP + (R)-3-Hydroxybutanoyl-[acyl-carrier protein] <-> H+ + NADPH + Acetoacetyl-ACP  (cytosol)
   Genes: NZ_DS499514_1_3 or NZ_DS499546_1_43

36. Acyl-[acyl-carrier-protein]:malonyl-[acyl-carrier-protein] C-acyltransferase (decarboxylating) (rxn05347_c0), EC 2.3.1.179, 2.3.1.41
   H+ + Malonyl-acyl-carrierprotein- + Acetyl-ACP -> CO2 + Acetoacetyl-ACP + ACP  (cytosol)
   Genes: NZ_DS499514_1_3 or NZ_DS499546_1_41 or NZ_DS499546_1_44

37. 4-methyl-3-oxo-hexanoyl-ACP:NADP+ oxidoreductase (rxn05360_c0), EC 1.1.1.100
   H+ + NADPH + 4-methyl-3-oxo-hexanoyl-ACP <-> NADP + 4-methyl-3-hydroxy-hexanoyl-ACP  (cytosol)
   Genes: NZ_DS499546_1_43

38. 6-methyl-3-oxo-octanoyl-ACP:NADP+ oxidoreductase (rxn05364_c0), EC 1.1.1.100
   H+ + NADPH + 6-methyl-3-oxo-octanoyl-ACP <-> NADP + 6-methyl-3-hydroxy-octanoyl-ACP  (cytosol)
   Genes: NZ_DS499546_1_43

39. 8-methyl-3-oxo-decanoyl-ACP:NADP+ oxidoreductase (rxn05368_c0), EC 1.1.1.100
   H+ + NADPH + 8-methyl-3-oxo-decanoyl-ACP <-> NADP + 8-methyl-3-hydroxy-decanoyl-ACP  (cytosol)
   Genes: NZ_DS499546_1_43

40. 10-methyl-3-oxo-dodecanoyl-ACP:NADP+ oxidoreductase (rxn05372_c0), EC 1.1.1.100
   H+ + NADPH + 10-methyl-3-oxo-dodecanoyl-ACP <-> NADP + 10-methyl-3-hydroxy-dodecanoyl-ACP  (cytosol)
   Genes: NZ_DS499546_1_43

41. 12-methyl-3-oxo-tetra-decanoyl-ACP:NADP+ oxidoreductase (rxn05376_c0), EC 1.1.1.100
   H+ + NADPH + 12-methyl-3-oxo-tetra-decanoyl-ACP <-> NADP + 12-methyl-3-hydroxy-tetra-decanoyl-ACP  (cytosol)
   Genes: NZ_DS499546_1_43

42. 14-methyl-3-oxo-hexa-decanoyl-ACP:NADP+ oxidoreductase (rxn05380_c0), EC 1.1.1.100
   H+ + NADPH + 14-methyl-3-oxo-hexa-decanoyl-ACP <-> NADP + 14-methyl-3-hydroxy-hexa-decanoyl-ACP  (cytosol)
   Genes: NZ_DS499546_1_43

43. 5-methyl-3-oxo-hexanoyl-ACP:NADP+ oxidoreductase (rxn05385_c0), EC 1.1.1.100
   H+ + NADPH + 5-methyl-3-oxo-hexanoyl-ACP <-> NADP + 5-methyl-3-hydroxy-hexanoyl-ACP  (cytosol)
   Genes: NZ_DS499546_1_43

44. 7-methyl-3-oxo-octanoyl-ACP:NADP+ oxidoreductase (rxn05389_c0), EC 1.1.1.100
   H+ + NADPH + 7-methyl-3-oxo-octanoyl-ACP <-> NADP + 7-methyl-3-hydroxy-octanoyl-ACP  (cytosol)
   Genes: NZ_DS499546_1_43

45. 9-methyl-3-oxo-decanoyl-ACP:NADP+ oxidoreductase (rxn05393_c0), EC 1.1.1.100
   H+ + NADPH + 9-methyl-3-oxo-decanoyl-ACP <-> NADP + 9-methyl-3-hydroxy-decanoyl-ACP  (cytosol)
   Genes: NZ_DS499546_1_43

46. 11-methyl-3-oxo-dodecanoyl-ACP:NADP+ oxidoreductase (rxn05397_c0), EC 1.1.1.100
   H+ + NADPH + 11-methyl-3-oxo-dodecanoyl-ACP <-> NADP + 11-methyl-3-hydroxy-dodecanoyl-ACP  (cytosol)
   Genes: NZ_DS499546_1_43

47. 13-methyl-3-oxo-tetra-decanoyl-ACP:NADP+ oxidoreductase (rxn05401_c0), EC 1.1.1.100
   H+ + NADPH + 13-methyl-3-oxo-tetra-decanoyl-ACP <-> NADP + 13-methyl-3-hydroxy-tetra-decanoyl-ACP  (cytosol)
   Genes: NZ_DS499546_1_43

48. 15-methyl-3-oxo-hexa-decanoyl-ACP:NADP+ oxidoreductase (rxn05405_c0), EC 1.1.1.100
   H+ + NADPH + 15-methyl-3-oxo-hexa-decanoyl-ACP <-> NADP + 15-methyl-3-hydroxy-hexa-decanoyl-ACP  (cytosol)
   Genes: NZ_DS499546_1_43

49. 4-methyl-3-oxo-pentanoyl-ACP:NADP+ oxidoreductase (rxn05410_c0), EC 1.1.1.100
   H+ + NADPH + 4-methyl-3-oxo-pentanoyl-ACP <-> NADP + 4-methyl-3-hydroxy-pentanoyl-ACP  (cytosol)
   Genes: NZ_DS499546_1_43

50. 6-methyl-3-oxo-heptanoyl-ACP:NADP+ oxidoreductase (rxn05414_c0), EC 1.1.1.100
   H+ + NADPH + 6-methyl-3-oxo-heptanoyl-ACP <-> NADP + 6-methyl-3-hydroxy-heptanoyl-ACP  (cytosol)
   Genes: NZ_DS499546_1_43

51. 8-methyl-3-oxo-nonanoyl-ACP:NADP+ oxidoreductase (rxn05418_c0), EC 1.1.1.100
   H+ + NADPH + 8-methyl-3-oxo-nonanoyl-ACP <-> NADP + 8-methyl-3-hydroxy-nonanoyl-ACP  (cytosol)
   Genes: NZ_DS499546_1_43

52. 10-methyl-3-oxo-undecanoyl-ACP:NADP+ oxidoreductase (rxn05422_c0), EC 1.1.1.100
   H+ + NADPH + 10-methyl-3-oxo-undecanoyl-ACP <-> NADP + 10-methyl-3-hydroxy-undecanoyl-ACP  (cytosol)
   Genes: NZ_DS499546_1_43

53. 12-methyl-3-oxo-tridecanoyl-ACP:NADP+ oxidoreductase (rxn05426_c0), EC 1.1.1.100
   H+ + NADPH + 12-methyl-3-oxo-tridecanoyl-ACP <-> NADP + 12-methyl-3-hydroxy-tridecanoyl-ACP  (cytosol)
   Genes: NZ_DS499546_1_43

54. 14-methyl-3-oxo-pentadecanoyl-ACP:NADP+ oxidoreductase (rxn05430_c0), EC 1.1.1.100
   H+ + NADPH + 14-methyl-3-oxo-pentadecanoyl-ACP <-> NADP + 14-methyl-3-hydroxy-pentadecanoyl-ACP  (cytosol)
   Genes: NZ_DS499546_1_43

55. 3-Hydroxyoctodecanoyl-ACP:NADP+ oxidoreductase (rxn05461_c0), EC 1.1.1.100
   H+ + NADPH + 3-Oxooctodecanoyl-ACP <-> NADP + 3-Hydroxyoctodecanoyl-ACP  (cytosol)
   Genes: NZ_DS499546_1_43

56. acyl-[acyl-carrier-protein]:NAD+ oxidoreductase (rxn05994_c0), EC 1.3.1.9
   H+ + NADH + trans-2,3-Dehydroacyl-[acyl-carrier protein] -> NAD + Acyl-[acyl-carrier protein]  (cytosol)
   Genes: NZ_DS499546_1_42

57. (3R)-3-Hydroxypalmitoyl-[acyl-carrier protein] hydro-lyase (rxn06698_c0), EC 4.2.1.59
   R-3-hydroxypalmitoyl-acyl-carrierprotein- <-> H2O + 2-Hexadecenoyl-[acyl-carrier protein]  (cytosol)

58. rxn07579 (rxn07579_c0), EC 1.3.1.9
   H+ + NADH + (2E)-Octadecenoyl-[acp] -> NAD + Stearoyl-[acyl-carrier protein]  (cytosol)
   Genes: NZ_DS499546_1_42

59. RXN-9548 (rxn34724_c0), EC 3.1.2.14
   H2O + Stearoyl-[acyl-carrier protein] -> H+ + ACP + ocdca  (cytosol)

60. 3-oxoacyl-[acyl-carrier-protein] synthase (n-C12:1) (rxn07997_c0), EC 2.3.1.179, 2.3.1.41
   H+ + Malonyl-acyl-carrierprotein- + cis-dec-3-enoyl-[acyl-carrier protein] -> CO2 + ACP + 3-oxo-cis-dodec-5-enoyl-[acyl-carrier protein]  (cytosol)
   Genes: NZ_DS499546_1_44

61. 3-oxoacyl-[acyl-carrier-protein] reductase (n-C12:1) (rxn07987_c0), EC 1.1.1.100
   H+ + NADPH + 3-oxo-cis-dodec-5-enoyl-[acyl-carrier protein] <-> NADP + (R)-3-hydroxy-cis-dodec-5-enoyl-[acyl-carrier protein]  (cytosol)
   Genes: NZ_DS499546_1_43

62. 3-hydroxyacyl-[acyl-carrier-protein] dehydratase (n-C12:1) (rxn07976_c0), EC 4.2.1.59
   (R)-3-hydroxy-cis-dodec-5-enoyl-[acyl-carrier protein] -> H2O + trans-3-cis-5-dodecenoyl-[acyl-carrier protein]  (cytosol)

63. enoyl-[acyl-carrier-protein] reductase (NADH) (n-C12:1) (rxn08386_c0), EC 1.3.1.9
   H+ + NADH + trans-3-cis-5-dodecenoyl-[acyl-carrier protein] <-> NAD + cis-dodec-5-enoyl-[acyl-carrier protein]  (cytosol)
   Genes: NZ_DS499546_1_42

64. 3-oxoacyl-[acyl-carrier-protein] synthase (n-C14:1) (rxn07998_c0), EC 2.3.1.179, 2.3.1.41
   H+ + Malonyl-acyl-carrierprotein- + cis-dodec-5-enoyl-[acyl-carrier protein] -> CO2 + ACP + 3-oxo-cis-myristol-7-eoyl-[acyl-carrier protein]  (cytosol)
   Genes: NZ_DS499546_1_44

65. 3-oxoacyl-[acyl-carrier-protein] reductase (n-C14:1) (rxn07989_c0), EC 1.1.1.100
   H+ + NADPH + 3-oxo-cis-myristol-7-eoyl-[acyl-carrier protein] <-> NADP + (R)-3-hydroxy-cis-myristol-7-eoyl-[acyl-carrier protein]  (cytosol)
   Genes: NZ_DS499546_1_43

66. 3-hydroxyacyl-[acyl-carrier-protein] dehydratase (n-C14:1) (rxn07977_c0), EC 4.2.1.59
   (R)-3-hydroxy-cis-myristol-7-eoyl-[acyl-carrier protein] -> H2O + trans-3-cis-7-myristoleoyl-[acyl-carrier protein]  (cytosol)

67. enoyl-[acyl-carrier-protein] reductase (NADH) (n-C14:1) (rxn08390_c0), EC 1.3.1.9
   H+ + NADH + trans-3-cis-7-myristoleoyl-[acyl-carrier protein] <-> NAD + Tetradecenoyl-ACP  (cytosol)
   Genes: NZ_DS499546_1_42

68. 3-oxoacyl-[acyl-carrier-protein] synthase (n-C16:1) (rxn08000_c0), EC 2.3.1.179, 2.3.1.41
   H+ + Malonyl-acyl-carrierprotein- + Tetradecenoyl-ACP -> CO2 + ACP + 3-oxo-cis-palm-9-eoyl-[acyl-carrier protein]  (cytosol)
   Genes: NZ_DS499546_1_44

69. 3-oxoacyl-[acyl-carrier-protein] reductase (n-C16:1) (rxn07991_c0), EC 1.1.1.100
   H+ + NADPH + 3-oxo-cis-palm-9-eoyl-[acyl-carrier protein] <-> NADP + (R)-3-hydroxy-cis-palm-9-eoyl-[acyl-carrier protein]  (cytosol)
   Genes: NZ_DS499546_1_43

70. 3-hydroxyacyl-[acyl-carrier-protein] dehydratase (n-C16:1) (rxn07978_c0), EC 4.2.1.59
   (R)-3-hydroxy-cis-palm-9-eoyl-[acyl-carrier protein] -> H2O + trans-3-cis-9-palmitoleoyl-[acyl-carrier protein]  (cytosol)

71. enoyl-[acyl-carrier-protein] reductase (NADH) (n-C16:1) (rxn08394_c0), EC 1.3.1.9
   H+ + NADH + trans-3-cis-9-palmitoleoyl-[acyl-carrier protein] <-> NAD + Hexadecenoyl-ACP  (cytosol)
   Genes: NZ_DS499546_1_42

72. 3-oxoacyl-[acyl-carrier-protein] synthase (n-C18:1) (rxn08002_c0), EC 2.3.1.179, 2.3.1.41
   H+ + Malonyl-acyl-carrierprotein- + Hexadecenoyl-ACP -> CO2 + ACP + 3-oxo-cis-vacc-11-enoyl-[acyl-carrier protein]  (cytosol)
   Genes: NZ_DS499546_1_44

73. 3-oxoacyl-[acyl-carrier-protein] reductase (n-C18:1) (rxn07993_c0), EC 1.1.1.100
   H+ + NADPH + 3-oxo-cis-vacc-11-enoyl-[acyl-carrier protein] <-> NADP + (R)-3-hydroxy-cis-vacc-11-enoyl-[acyl-carrier protein]  (cytosol)
   Genes: NZ_DS499546_1_43

74. 3-hydroxyacyl-[acyl-carrier-protein] dehydratase (n-C18:1) (rxn07980_c0), EC 4.2.1.59
   (R)-3-hydroxy-cis-vacc-11-enoyl-[acyl-carrier protein] -> H2O + trans-3-cis-11-vacceoyl-[acyl-carrier protein]  (cytosol)

75. enoyl-[acyl-carrier-protein] reductase (NADH) (n-C18:1) (rxn08398_c0), EC 1.3.1.9
   H+ + NADH + trans-3-cis-11-vacceoyl-[acyl-carrier protein] <-> NAD + Octadecenoyl-ACP  (cytosol)
   Genes: NZ_DS499546_1_42

76. fatty-acyl-ACP hydrolase (rxn09456_c0), EC 3.1.2.14
   H2O + Octadecanoyl-ACP -> H+ + ACP + ocdca  (cytosol)

77. b-ketoacyl synthetase (Iso-C14:0) (rxn13667_c0), EC 2.3.1.179, 2.3.1.41
   12 H+ + 8 NADPH + 4 Malonyl-acyl-carrierprotein- + Iso-C6:0 ACP -> 4 CO2 + 4 H2O + 8 NADP + 4 ACP + Iso-C14:0 ACP  (cytosol)
   Genes: NZ_DS499546_1_44

78. b-ketoacyl synthetase (Iso-C15:0) (rxn13668_c0), EC 2.3.1.179, 2.3.1.41
   12 H+ + 8 NADPH + 4 Malonyl-acyl-carrierprotein- + Iso-C7:0 ACP -> 4 CO2 + 4 H2O + 8 NADP + 4 ACP + iso-C15:0 ACP  (cytosol)
   Genes: NZ_DS499546_1_44

79. b-ketoacyl synthetase (C15:0) (rxn13669_c0), EC 2.3.1.179, 2.3.1.41
   15 H+ + 10 NADPH + 5 Malonyl-acyl-carrierprotein- + Fatty Acid (n-C5:0 ACP) -> 5 CO2 + 5 H2O + 10 NADP + 5 ACP + pentadecanoyl-ACP (n-C15:0ACP)  (cytosol)
   Genes: NZ_DS499546_1_44

80. b-ketoacyl synthetase (Iso-C16:0) (rxn13671_c0), EC 2.3.1.179, 2.3.1.41
   15 H+ + 10 NADPH + 5 Malonyl-acyl-carrierprotein- + Iso-C6:0 ACP -> 5 CO2 + 5 H2O + 10 NADP + 5 ACP + Iso-C16:0 ACP  (cytosol)
   Genes: NZ_DS499546_1_44

81. b-ketoacyl synthetase (C17:0) (rxn13673_c0), EC 2.3.1.179, 2.3.1.41
   18 H+ + 12 NADPH + 6 Malonyl-acyl-carrierprotein- + Fatty Acid (n-C5:0 ACP) -> 6 CO2 + 6 H2O + 12 NADP + 6 ACP + heptadecanoyl-ACP (n-C17:0ACP)  (cytosol)
   Genes: NZ_DS499546_1_44

Genes: NZ_DS499514_1_3, NZ_DS499546_1_42, NZ_DS499546_1_43, NZ_DS499546_1_41, NZ_DS499546_1_44, NZ_DS499510_1_99, NZ_DS499516_1_18, NZ_DS499543_1_55